One subsystem of AGORA2 Klebsiella oxytoca KCTC 1686, a genome-scale metabolic model of Klebsiella oxytoca KCTC 1686, version 2.01: 5 reactions and 4 genes.
Reactions are grouped by the subsystem they have in other AGORA2 strains.

1. Dimethylallyltranstransferase, EC 2.5.1.1
   Dimethylallyl diphosphate + Isopentenyl diphosphate => Geranyl diphosphate + Diphosphate  (cytoplasm)
   Genes: g.23273.CDS.2363 and g.23273.CDS.2363 and g.23273.CDS.634 and unknown gene

2. Geranyltranstransferase, EC 2.5.1.10
   Geranyl diphosphate + Isopentenyl diphosphate => Farnesyl diphosphate + Diphosphate  (cytoplasm)
   Genes: (g.23273.CDS.2363 and g.23273.CDS.634 and g.23273.CDS.2363 and unknown gene) or g.23273.CDS.2363

3. Farnesyltranstransferase, EC 2.5.1.29
   Farnesyl diphosphate + Isopentenyl diphosphate => 2-trans,6-trans,10-trans-geranylgeranyl diphosphate(3-) + Diphosphate  (cytoplasm)
   Genes: g.23273.CDS.634

4. Farnesyltranstransferase (Trans, Trans, Cis-Geranylgeranyl Diphosphate-Generating), EC 2.5.1.-
   Farnesyl diphosphate + Isopentenyl diphosphate => Diphosphate + trans,trans,cis-Geranylgeranyl diphosphate  (cytoplasm)
   Genes: g.23273.CDS.2188

5. (S)-2,3-epoxysqualene synthase, EC 5.4.99.7
   lanosterol => (S)-2,3-epoxysqualene  (cytoplasm)
   Genes: g.23273.CDS.3520

Subsystem: Cholesterol metabolism